One subsystem of P1_B6 (Mvgnu/glyclact), a genome-scale metabolic model of an organism or community that the file does not name: 3 reactions and 2 genes.
The model file names no subsystems; reactions are grouped by the subsystem or pathway that their identifiers have in BiGG, VMH, KEGG or MetaCyc, so a group may be only a fragment of its pathway.

- H+ [extracellular space] + Ribitol [extracellular space] -> H+ [cytosol] + Ribitol [cytosol]. Ribitol transport in via proton symporter, no gene assigned.
- NAD+ + Ribitol <-> H+ + NADH + D-Ribulose in the cytosol. Ribitol dehydrogenase (EC 1.1.1.56), encoded by ODOCAPHA_02885.
- ATP + D-Ribulose -> ADP + H+ + D-Ribulose 5-phosphate in the cytosol. D-ribulokinase (D-ribulose) (EC 2.7.1.16, 2.7.1.47), encoded by ODOCAPHA_03737.

Subsystem: Pentose and glucuronate interconversions